One subsystem of 1622075.0 (lanl/friendlyNets), a genome-scale metabolic model of Olsenella massiliensis: 3 reactions and 4 genes.
The model file names no subsystems; reactions are grouped by the subsystem or pathway that their identifiers have in BiGG, VMH, KEGG or MetaCyc, so a group may be only a fragment of its pathway.

- Butyryl-CoA + Acetate ⇌ Butyrate + Acetyl-CoA in the cytosol. Butanoyl-CoA:acetate CoA-transferase (EC 2.8.3.8), encoded by WP_058270136.1.
- Butanal + NADH + H+ ⇌ n-Butanol + NAD in the cytosol. rxn02527 (EC 1.1.1.-), encoded by WP_058270078.1 or WP_058270138.1.
- ATP + CoA + Acetoacetate → PPi + AMP + H+ + Acetoacetyl-CoA in the cytosol. Acetoacetate:CoA ligase (AMP-forming) (EC 6.2.1.16), encoded by WP_268872521.1.

Subsystem: Butanoate metabolism